One subsystem of bin_36_metaspades (gzampieri/coco_paper), a genome-scale metabolic model of an organism or community that the file does not name: 24 reactions and 17 genes.
The model file names no subsystems; reactions are grouped by the subsystem or pathway that their identifiers have in BiGG, VMH, KEGG or MetaCyc, so a group may be only a fragment of its pathway.

- Cadmium [periplasm] → Cadmium [cytosol]. Cadmium (+2) transport in via permease (no H+), encoded by bin_36_metaspades__4_9.
- H+ [cytosol] + 2 Chloride [periplasm] → 2 Chloride [cytosol] + H+ [periplasm]. Chloride transport out via proton antiport (2:1) (periplasm), no gene assigned.
- Co2+ [periplasm] → Co2+ [cytosol]. Cobalt transport in via permease (no H+), encoded by bin_36_metaspades__4_9.
- Cu2+ [periplasm] → Cu2+ [cytosol]. Copper transport in via permease (no H+), encoded by bin_36_metaspades__4_9.
- Reduced FMN + Isethionic acid + O2 → FMN + Glycolaldehyde + H+ + H2O + Sulfite in the cytosol. FMNH2-dependent monooxygenase (EC 1.14.14.5), no gene assigned.
- Reduced FMN + Methanesulfonate + O2 → Formaldehyde + FMN + H+ + H2O + Sulfite in the cytosol. FMNH2-dependent monooxygenase (methanesulfonate) (EC 1.14.14.5), no gene assigned.
- Butanesulfonate + Reduced FMN + O2 → Butanal + FMN + H+ + H2O + Sulfite in the cytosol. FMNH2-dependent monooxygenase (butanesulfonate) (EC 1.14.14.5), no gene assigned.
- Fe2+ [periplasm] → Fe2+ [cytosol]. Iron (+2) transport in via permease (no H+), encoded by bin_36_metaspades__4_9.
- ATP [cytosol] + H2O [cytosol] + Fe(III)dicitrate [periplasm] → ADP [cytosol] + 2 Citrate [cytosol] + Fe3+ [cytosol] + H+ [cytosol] + Phosphate [cytosol]. Iron transport from ferric-dicitrate via ABC system (periplasm), encoded by bin_36_metaspades__3_99.
- H+ [periplasm] + Potassium [periplasm] → H+ [cytosol] + Potassium [cytosol]. Potassium transport in via proton symport (periplasm), encoded by bin_36_metaspades__3_35.
- ATP [cytosol] + H2O [cytosol] + Magnesium [periplasm] → ADP [cytosol] + H+ [cytosol] + Magnesium [cytosol] + Phosphate [cytosol]. Magnesium (Mg+2) ABC transporter (ubtake, periplasm) (EC 3.6.3.2), encoded by bin_36_metaspades__4_28.
- Mn2+ [periplasm] → Mn2+ [cytosol]. Manganese transport in via permease (no H+), encoded by bin_36_metaspades__4_9.
- ATP [cytosol] + H2O [cytosol] + Molybdate [periplasm] → ADP [cytosol] + H+ [cytosol] + Molybdate [cytosol] + Phosphate [cytosol]. Molybdate transport via ABC system (periplasm) (EC 3.6.3.29), encoded by bin_36_metaspades__2_348 or bin_36_metaspades__2_350 or bin_36_metaspades__3_283 or (bin_36_metaspades__2_348 and bin_36_metaspades__2_349).
- Sodium [cytosol] + H+ [periplasm] → H+ [cytosol] + Sodium [periplasm]. Sodium transport out via proton antiport (cytoplasm to periplasm), encoded by bin_36_metaspades__1_75.
- Ammonium [periplasm] ⇌ Ammonium [cytosol]. Ammonia reversible transport (periplasm), spontaneous (no gene).
- ATP [cytosol] + H2O [cytosol] + Nickel [periplasm] → ADP [cytosol] + H+ [cytosol] + Nickel [cytosol] + Phosphate [cytosol]. Nickel transport via ABC system (uptake, periplasm) (EC 3.6.3.24), encoded by bin_36_metaspades__1_67.
- ATP [cytosol] + H2O [cytosol] + Phosphate [periplasm] → ADP [cytosol] + H+ [cytosol] + 2 Phosphate [cytosol]. Phosphate transport via ABC system (uptake, periplasm) (EC 3.6.3.27), encoded by bin_36_metaspades__1_113.
- ATP [cytosol] + H2O [cytosol] + Salmochelin-S4-Fe-III [periplasm] → ADP [cytosol] + H+ [cytosol] + Phosphate [cytosol] + Salmochelin-S4-Fe-III [cytosol]. Salmochelin S4 Fe III transport via ABC system periplasm, encoded by bin_36_metaspades__1_212.
- Reduced riboflavin + 2 Salmochelin-S4-Fe-III → 2 Fe2+ + 2 H+ + Riboflavin + 2 Salmochelin-S4 in the cytosol. Salmochelin S4 Fe III reduction Fe III unloading, no gene assigned.
- H+ [periplasm] + Salmochelin-S4 [periplasm] → H+ [cytosol] + Salmochelin-S4 [extracellular space]. Salmochelin S4 transport secretion periplasm, no gene assigned.
- ATP [cytosol] + H2O [cytosol] + Sulfate [periplasm] → ADP [cytosol] + H+ [cytosol] + Phosphate [cytosol] + Sulfate [cytosol]. Sulfate transport via ABC system (periplasm) (EC 3.6.3.25), encoded by bin_36_metaspades__2_348 or bin_36_metaspades__2_350 or bin_36_metaspades__3_283 or bin_36_metaspades__5_16 or bin_36_metaspades__7_3 or (bin_36_metaspades__2_348 and bin_36_metaspades__2_349).
- ATP [cytosol] + H2O [cytosol] + Thiosulfate [periplasm] → ADP [cytosol] + H+ [cytosol] + Phosphate [cytosol] + Thiosulfate [cytosol]. Thiosulfate transport via ABC system (periplasm) (EC 3.6.3.25), encoded by bin_36_metaspades__2_350 or bin_36_metaspades__3_283 or bin_36_metaspades__5_16.
- Zinc [periplasm] → Zinc [cytosol]. Zinc transport in via permease (no H+), encoded by bin_36_metaspades__4_9.
- ATP [cytosol] + H2O [cytosol] + Zinc [periplasm] → ADP [cytosol] + H+ [cytosol] + Phosphate [cytosol] + Zinc [cytosol]. Zinc (Zn+2) transport via ABC system (periplasm) (EC 3.6.3.5), encoded by bin_36_metaspades__1_168 and bin_36_metaspades__1_169 and bin_36_metaspades__1_170.

Genes: bin_36_metaspades__4_9, bin_36_metaspades__3_99, bin_36_metaspades__3_35, bin_36_metaspades__4_28, bin_36_metaspades__2_348, bin_36_metaspades__2_350, bin_36_metaspades__3_283, bin_36_metaspades__2_349, bin_36_metaspades__1_75, bin_36_metaspades__1_67, bin_36_metaspades__1_113, bin_36_metaspades__1_212, bin_36_metaspades__5_16, bin_36_metaspades__7_3, bin_36_metaspades__1_168, bin_36_metaspades__1_169, bin_36_metaspades__1_170

Subsystem: Inorganic Ion Transport and Metabolism